AGORA2 Escherichia coli MA6: Alanine and aspartate metabolism
Organism: Escherichia coli MA6
14 reactions and 19 genes.

reaction | equation | compartment | EC | gene rule | PMID
ALAR: Alanine Racemase | L-alanine <-> D-alanine | cytosol | 5.1.1.1 | 1005557.3.2033.peg or 1005557.3.5319.peg | -
ALAALA: D-alanine--D-alanine ligase (EC 6.3.2.4) | 2 D-alanine + ATP -> ADP + D-Alanyl-D-alanine + H+ + phosphate | cytosol | 6.3.2.4 | - | -
DAAD: D-Amino acid dehydrogenase | D-alanine + FAD + H2O -> FADH2 + Ammonium + Pyruvate | cytosol | 1.4.99.1 | BE28_RS15850 or WP_001266908.1 | -
NACASPAH: N-Acetyl-L-Aspartate Amidohydrolase | N-acetyl-L-aspartate(2-) + H2O -> Acetate + L-aspartate | cytosol | 3.5.1.15 | BE28_RS12660 | -
ARGSS: Argininosuccinate Synthase | L-aspartate + ATP + L-citrulline -> AMP + N(omega)-(L-Arginino)succinate + H+ + Diphosphate | cytosol | 6.3.4.5 | 1005557.3.4326_23.peg | -
ARGSL: Argininosuccinate Lyase | N(omega)-(L-Arginino)succinate <-> L-arginine + Fumarate | cytosol | 4.3.2.1 | 1005557.3.1953_25.peg or 1005557.3.5210_26.peg | -
ASNS1: Asparagine Synthase (Glutamine-Hydrolysing) | L-aspartate + ATP + L-glutamine + H2O -> AMP + L-asparagine + L-glutamate + H+ + Diphosphate | cytosol | 6.3.5.4 | 1005557.3.1154_11.peg | -
ASPNH4L: L Aspartate ammonia ligase ADP forming | L-aspartate + ATP + Ammonium <-> ADP + L-asparagine + H+ + phosphate | cytosol | - | BE28_RS06035 | -
HAGAT: L-Asparagine:hydroxylamine gamma-aspartyltransferase | L-asparagine + H+ + Hydroxylamine <-> L-Aspartylhydroxamate + Ammonium | cytosol | - | WP_000785835.1 | -
r0127: L-Asparagine Amidohydrolase / Cyanoamino Acid Metabolism / Nitrogen Metabolism Ec:3.5.1.1 Ec:3.5.1.38 | L-asparagine + H2O -> L-aspartate + Ammonium | cytosol | 3.5.1.38 | 1005557.3.2672_16.peg or 1005557.3.4101_15.peg | -
ASNS2: asparagine synthetase | L-aspartate + ATP + Ammonium -> AMP + L-asparagine + H+ + Diphosphate | cytosol | 6.3.1.1 | 1005557.3.4989.peg | -
ASPT: L-aspartase | L-aspartate -> Fumarate + Ammonium | cytosol | 4.3.1.1 | BE28_RS00125 or WP_000069437.1 | -
ASPTA: Aspartate Transaminase | 2-Oxoglutarate + L-aspartate <-> L-glutamate + Oxaloacetate | cytosol | 2.6.1.1 | 1005557.3.1489.peg | -
THAAL: threo-3-hydroxy-L-aspartate ammonia-lyase | threo-3-Hydroxy-L-aspartate <-> Ammonium + Oxaloacetate | cytosol | - | WP_000695038.1 or BE28_RS19775 | -